One subsystem of Generated by homology with MetaCyc database (JunGeng/Microbiota-D3), a genome-scale metabolic model of Methanosphaera stadtmanae DSM 3091: 5 reactions and 5 genes.

reaction | equation | compartment | EC | gene rule | PMID
3-dehydroquinate dehydratase | 3-dehydroquinate ⇌ 3-dehydroshikimate + H2O | system | 4.2.1.10 | aroD | -
shikimate 5-dehydrogenase;shikimate dehydrogenase | 3-dehydroshikimate + NADPH + H+ → NADP+ + shikimate | system | 1.1.1.25 | aroE | -
shikimate kinase | ATP + shikimate ⇌ ADP + H+ + shikimate 3-phosphate | system | 2.7.1.71 | MSP_RS00515 | -
5-enolpyruvoylshikimate-3-phosphate synthase;3-phosphoshikimate 1-carboxyvinyltransferase | phosphoenolpyruvate + shikimate 3-phosphate ⇌ 5-enolpyruvoyl-shikimate 3-phosphate + phosphate | system | 2.5.1.19 | aroA | -
chorismate synthase | 5-enolpyruvoyl-shikimate 3-phosphate → chorismate + phosphate | system | 4.2.3.5 | aroC | -

Genes: aroC, aroD, aroA, MSP_RS00515, aroE

Subsystem: chorismate biosynthesis from 3-dehydroquinate